One subsystem of SRR9274662.asm1 (Gibbons-Lab/2021_microbiome_course_data), a genome-scale metabolic model of an organism or community that the file does not name: 6 reactions and 6 genes.
The model file names no subsystems; reactions are grouped by the subsystem or pathway that their identifiers have in BiGG, VMH, KEGG or MetaCyc, so a group may be only a fragment of its pathway.

1. ABG4t2
   4-aminobenzoate-glutamate [extracellular space] + H+ [extracellular space] => 4-aminobenzoate-glutamate [cytosol] + H+ [cytosol]
   Genes: k141_12_32

2. CAt6
   Calcium [cytosol] + Sodium [extracellular space] <=> Calcium [extracellular space] + Sodium [cytosol]
   Genes: k141_106_7
   Rhea 29255, 29256; MetaNetX MNXR96460

3. GALt2_3
   Beta D-Galactose [extracellular space] + H+ [extracellular space] => Beta D-Galactose [cytosol] + H+ [cytosol]

4. NAt6
   H+ [extracellular space] + Sodium [extracellular space] => H+ [cytosol] + Sodium [cytosol]
   Genes: k141_75_31 or k141_85_77

5. D sorbitol transport in via proton symport
   H+ [extracellular space] + D-Sorbitol [extracellular space] => H+ [cytosol] + D-Sorbitol [cytosol]
   Genes: k141_93_32
   MetaNetX MNXR104291

6. Major Facilitator(MFS) TCDB:2.A.1.14.6
   Sodium [extracellular space] + Phosphate [extracellular space] => Sodium [cytosol] + Phosphate [cytosol]
   Genes: k141_82_106
   MetaNetX MNXR102849

Genes: k141_12_32, k141_106_7, k141_75_31, k141_85_77, k141_93_32, k141_82_106

Subsystem: Secondary transporters